tunicamycin biosynthesis in Isoalcanivorax pacificus
Subsystem of Alcanivorax-pacificus (paromita98/RECONSTRUCTION-OF-GENOME-SCALE-METABOLIC-MODEL), a genome-scale metabolic model of Isoalcanivorax pacificus. It holds 30 reactions and 1 gene.

- H2O + NAD -> 2 H+ + AMP + Nicotinamide ribonucleotide in the cytosol. NAD+ phosphohydrolase (EC 3.6.1.23, 3.6.1.9, 3.6.1.19), encoded by NZ_CP004387_1_87064_86627.
- H2O + Nicotinamide ribonucleotide -> Phosphate + N-Ribosylnicotinamide in the cytosol. Nicotinamide ribonucleotide phosphohydrolase (EC 3.1.3.5), no gene assigned.
- H2O + FAD -> 2 H+ + AMP + FMN in the cytosol. FAD nucleotidohydrolase (EC 3.6.1.23, 3.6.1.9, 3.6.1.19), encoded by NZ_CP004387_1_87064_86627.
- H2O + AMP -> Phosphate + Adenosine in the cytosol. Adenosine 5'-monophosphate phosphohydrolase (EC 3.1.3.5), no gene assigned.
- H2O + UDP-glucose -> 2 H+ + UMP + Glucose-1-phosphate in the cytosol. UDP-glucose glucophosphohydrolase (EC 3.6.1.23, 3.6.1.9, 3.6.1.19), encoded by NZ_CP004387_1_87064_86627.
- H2O + UMP -> Phosphate + Uridine in the cytosol. Uridine 5'-monophosphate phosphohydrolase (EC 3.1.3.5), no gene assigned.
- H2O + GTP -> PPi + 2 H+ + GMP in the cytosol. GTP diphosphohydrolase (diphosphate-forming) (EC 3.6.1.23, 3.6.1.9, 3.6.1.19), encoded by NZ_CP004387_1_87064_86627.
- H2O + GMP -> Phosphate + Guanosine in the cytosol. Guanosine 5'-monophosphate phosphohydrolase (EC 3.1.3.5), no gene assigned.
- H2O + 3-phosphoadenylylsulfate -> 2 H+ + Adenosine 3-5-bisphosphate + Sulfate in the cytosol. 3'-phosphoadenylyl-sulfate sulfohydrolase (EC 3.6.1.23, 3.6.1.9, 3.6.1.19), encoded by NZ_CP004387_1_87064_86627.
- H2O + CMP -> Phosphate + Cytidine in the cytosol. Cytidine-5'-monophosphate phosphohydrolase (EC 3.1.3.5), no gene assigned.
- H2O + UTP -> PPi + 2 H+ + UMP in the cytosol. Uridine triphosphate pyrophosphohydrolase (EC 3.6.1.23, 3.6.1.9, 3.6.1.19), encoded by NZ_CP004387_1_87064_86627.
- H2O + ITP -> PPi + 2 H+ + IMP in the cytosol. Inosine 5'-triphosphate pyrophosphohydrolase (EC 3.6.1.23, 3.6.1.9, 3.6.1.19), encoded by NZ_CP004387_1_87064_86627.
- H2O + IMP -> Phosphate + Inosine in the cytosol. Inosine 5'-monophosphate phosphohydrolase (EC 3.1.3.5), no gene assigned.
- H2O + dTMP -> Phosphate + Thymidine in the cytosol. Thymidylate 5'-phosphohydrolase (EC 3.1.3.5), no gene assigned.
- H2O + dCMP -> Phosphate + Deoxycytidine in the cytosol. 2'-Deoxycytidine 5'-monophosphate phosphohydrolase (EC 3.1.3.5), no gene assigned.
- H2O + dGTP -> PPi + 2 H+ + dGMP in the cytosol. 2'-Deoxyguanosine 5'-triphosphate diphosphohydrolase (EC 3.6.1.23, 3.6.1.9, 3.6.1.19), encoded by NZ_CP004387_1_87064_86627.
- H2O + dGMP -> Phosphate + Deoxyguanosine in the cytosol. 2'-Deoxyguanosine 5'-monophosphate phosphohydrolase (EC 3.1.3.5), no gene assigned.
- H2O + dAMP -> Phosphate + Deoxyadenosine in the cytosol. 2'-Deoxyadenosine 5'-monophosphate phosphohydrolase (EC 3.1.3.5), no gene assigned.
- H2O + dUTP -> PPi + 2 H+ + dUMP in the cytosol. dUTP nucleotidohydrolase (EC 3.6.1.23, 3.6.1.9, 3.6.1.19), encoded by NZ_CP004387_1_87064_86627.
- H2O + dUMP -> Phosphate + Deoxyuridine in the cytosol. 2'-Deoxyuridine 5'-monophosphate phosphohydrolase (EC 3.1.3.5), no gene assigned.
- H2O + XTP -> PPi + 2 H+ + XMP in the cytosol. XTP pyrophosphohydrolase (EC 3.6.1.23, 3.6.1.9, 3.6.1.19), encoded by NZ_CP004387_1_87064_86627.
- H2O + XMP -> Phosphate + Xanthosine in the cytosol. Xanthosine 5'-phosphate phosphohydrolase (EC 3.1.3.5), no gene assigned.
- H2O + Deamido-NAD -> 2 H+ + AMP + Nicotinate ribonucleotide in the cytosol. Deamino-NAD+ nucleotidohydrolase (EC 3.6.1.23, 3.6.1.9, 3.6.1.19), encoded by NZ_CP004387_1_87064_86627.
- H2O + Nicotinate ribonucleotide -> Phosphate + Nicotinate D-ribonucleoside in the cytosol. Nicotinate D-ribonucleotide phosphohydrolase (EC 3.1.3.5), no gene assigned.
- H2O + Dephospho-CoA -> 2 H+ + AMP + Phosphopantetheine in the cytosol. Dephospho-CoA nucleotidohydrolase (EC 3.6.1.23, 3.6.1.9, 3.6.1.19), encoded by NZ_CP004387_1_87064_86627.
- H2O + dITP -> PPi + 2 H+ + dIMP in the cytosol. 2'-Deoxyinosine-5'-triphosphate pyrophosphohydrolase (EC 3.6.1.23, 3.6.1.9, 3.6.1.19), encoded by NZ_CP004387_1_87064_86627.
- H2O + dIMP -> Phosphate + Deoxyinosine in the cytosol. 5'-nucleotidase (dIMP) (EC 3.1.3.5), no gene assigned.
- H2O + 5'-Ribonucleotide -> Phosphate + H+ + Ribonucleoside in the cytosol. 5'-ribonucleotide phosphohydrolase (EC 3.1.3.5), no gene assigned.
- H2O + Dinucleotide -> 2 Mononucleotide in the cytosol. Dinucleotide nucleotidohydrolase (EC 3.6.1.23, 3.6.1.9, 3.6.1.19), encoded by NZ_CP004387_1_87064_86627.
- H2O + 6-Thioinosine-5'-triphosphate -> PPi + H+ + 6-Thioinosine 5'-monophosphate in the cytosol. inosine triphosphate pyrophosphatase (EC 3.6.1.23, 3.6.1.9, 3.6.1.19), encoded by NZ_CP004387_1_87064_86627.